One subsystem of Generated by homology with MetaCyc database (JunGeng/Microbiota-D3), a genome-scale metabolic model of Intestinibacter bartlettii DSM 16795: 6 reactions and 7 genes.

1. glutamate racemase, EC 5.1.1.3
   L-glutamate <-> D-glutamate  (system)
   Genes: murI [WP_007285976.1]

2. UDP-N-acetylmuramoylalanine--D-glutamate ligase;UDP-N-acetylmuramoyl-L-alaninemdashD-glutamate ligase, EC 6.3.2.9
   ATP + UDP-N-acetyl-alpha-D-muramoyl-L-alanine + D-glutamate -> ADP + H+ + phosphate + UDP-N-acetyl-alpha-D-muramoyl-L-alanyl-D-glutamate  (system)
   Genes: murD [WP_007287890.1]

3. UDP-N-acetylmuramoyl-L-alanyl-D-glutamate--L-lysine ligase;UDP-N-acetylmuramoyl-L-alanyl-D-glutamate--lysine ligase, EC 6.3.2.7
   ATP + L-lysine + UDP-N-acetyl-alpha-D-muramoyl-L-alanyl-D-glutamate -> ADP + UDP-N-acetyl-alpha-D-muramoyl-L-alanyl-gamma-D-glutamyl-L-lysine + H+ + phosphate  (system)
   Genes: NQ514_RS09445 [WP_007286681.1] or NQ514_RS10865 [WP_007287909.1]

4. D-alanine-D-alanine ligase;D-alaninemdashD-alanine ligase;D-alanine--D-alanine ligase;D-alanine:D-alanine ligase, EC 6.3.2.4
   ATP + 2 D-alanine -> ADP + D-alanyl-D-alanine + H+ + phosphate  (system)
   Genes: NQ514_RS07105 [WP_007287183.1]

5. UDP-N-acetylenolpyruvylglucosamine reductase;UDP-N-acetylenolpyruvoylglucosamine reductase, EC 1.3.1.98
   NADPH + H+ + UDP-N-acetyl-alpha-D-glucosamine-enolpyruvate -> NADP+ + UDP-N-acetyl-alpha-D-muramate  (system)
   Genes: murB [WP_007285442.1]

6. UDP-N-acetylmuramatemdashL-alanine ligase;UDP-N-acetylmuramate--L-alanine ligase;UDP-N-acetylmuramoyl--L-alanine ligase, EC 6.3.2.8
   ATP + L-alanine + UDP-N-acetyl-alpha-D-muramate -> ADP + UDP-N-acetyl-alpha-D-muramoyl-L-alanine + H+ + phosphate  (system)
   Genes: murC [WP_007287601.1]

Subsystem: UDP-N-acetylmuramoyl-pentapeptide biosynthesis II (lysine-containing)